One subsystem of Gut microbiome atlas model msp_0752, a genome-scale metabolic model of Ruminococcus sp. CAG:624 & UBA6407 & UBA4697 (metagenomic species pangenome msp_0752): 12 reactions.
The model file names no subsystems; reactions are grouped by the subsystem or pathway that their identifiers have in BiGG, VMH, KEGG or MetaCyc, so a group may be only a fragment of its pathway.

reaction | equation | compartment | EC | gene rule | PMID
Acetyl-CoA:acetyl-CoA C-acetyltransferase | CoA + 3-Oxohexanoyl-CoA -> Acetyl-CoA + Butyryl-CoA | cytosol | 2.3.1.9, 2.3.1.16 | - | -
(S)-3-Hydroxydodecanoyl-CoA hydro-lyase | (S)-3-Hydroxydodecanoyl-CoA <-> H2O + (2E)-Dodecenoyl-CoA | cytosol | 4.2.1.17, 4.2.1.74 | - | -
(S)-3-Hydroxyhexadecanoyl-CoA:NAD+ oxidoreductase | NAD + (S)-3-Hydroxyhexadecanoyl-CoA <-> NADH + H+ + 3-Oxopalmitoyl-CoA | cytosol | 1.1.1.35, 1.1.1.211 | - | -
(S)-3-Hydroxyhexadecanoyl-CoA hydro-lyase | (S)-3-Hydroxyhexadecanoyl-CoA <-> H2O + (2E)-Hexadecenoyl-CoA | cytosol | 4.2.1.17, 4.2.1.74 | - | -
(S)-3-Hydroxytetradecanoyl-CoA hydro-lyase | (S)-3-Hydroxytetradecanoyl-CoA <-> H2O + (2E)-Tetradecenoyl-CoA | cytosol | 4.2.1.17, 4.2.1.74 | - | -
(S)-3-Hydroxydodecanoyl-CoA:NAD+ oxidoreductase | NAD + (S)-3-Hydroxydodecanoyl-CoA <-> NADH + H+ + 3-Oxododecanoyl-CoA | cytosol | 1.1.1.35, 1.1.1.211 | - | -
(S)-Hydroxydecanoyl-CoA hydro-lyase | (S)-Hydroxydecanoyl-CoA <-> H2O + (2E)-Decenoyl-CoA | cytosol | 4.2.1.17, 4.2.1.74 | - | -
(S)-Hydroxyoctanoyl-CoA:NAD+ oxidoreductase | NADH + H+ + 3-Oxooctanoyl-CoA -> NAD + (S)-Hydroxyoctanoyl-CoA | cytosol | 1.1.1.35, 1.1.1.211 | - | -
(S)-Hydroxyoctanoyl-CoA hydro-lyase | (S)-Hydroxyoctanoyl-CoA <-> H2O + (2E)-Octenoyl-CoA | cytosol | 4.2.1.17, 4.2.1.74 | - | -
(S)-Hydroxyhexanoyl-CoA:NAD+ oxidoreductase | NADH + H+ + 3-Oxohexanoyl-CoA -> NAD + (S)-Hydroxyhexanoyl-CoA | cytosol | 1.1.1.35, 1.1.1.211 | - | -
(S)-Hydroxyhexanoyl-CoA hydro-lyase | (S)-Hydroxyhexanoyl-CoA <-> H2O + (2E)-Hexenoyl-CoA | cytosol | 4.2.1.17, 4.2.1.74 | - | -
(S)-3-Hydroxytetradecanoyl-CoA:NAD+ oxidoreductase | NAD + (S)-3-Hydroxytetradecanoyl-CoA <-> NADH + H+ + 3-Oxotetradecanoyl-CoA | cytosol | 1.1.1.35, 1.1.1.211 | - | -

Subsystem: Fatty acid elongation